One subsystem of GCA_013304445.1 (dienerlab/2026_strain_course), a genome-scale metabolic model of an organism or community that the file does not name: 18 reactions and 3 genes.

reaction | equation | compartment | EC | gene rule | PMID
Adenosine:phosphate alpha-D-ribosyltransferase | Phosphate + Adenosine ⇌ Adenine + Ribose 1-phosphate | cytosol | 2.4.2.1 | JAAITA010000012_1_45 | -
AMP:diphosphate phospho-D-ribosyltransferase | PRPP + Adenine → PPi + H+ + AMP | cytosol | 2.4.2.7 | JAAITA010000005_1_26 | -
Deoxyadenosine:orthophosphate ribosyltransferase | Phosphate + Deoxyadenosine ⇌ Adenine + deoxyribose-1-phosphate | cytosol | 2.4.2.1 | JAAITA010000012_1_45 | -
Deoxyguanosine:orthophosphate ribosyltransferase | Phosphate + Deoxyguanosine ⇌ Guanine + deoxyribose-1-phosphate | cytosol | 2.4.2.1 | JAAITA010000012_1_45 | -
GMP:diphosphate 5-phospho-alpha-D-ribosyltransferase | PRPP + Guanine → PPi + H+ + GMP | cytosol | 2.4.2.22 | JAAITA010000005_1_26 | -
guanosine:phosphate alpha-D-ribosyltransferase | Phosphate + Guanosine ⇌ Ribose 1-phosphate + Guanine | cytosol | 2.4.2.1 | JAAITA010000012_1_45 | -
inosine:phosphate alpha-D-ribosyltransferase | Phosphate + Inosine ⇌ Ribose 1-phosphate + HYXN | cytosol | 2.4.2.1 | JAAITA010000012_1_45 | -
IMP:diphosphate phospho-D-ribosyltransferase | PRPP + HYXN → PPi + H+ + IMP | cytosol | 2.4.2.8 | - | -
Deoxyinosine:orthophosphate ribosyltransferase | Phosphate + Deoxyinosine ⇌ HYXN + deoxyribose-1-phosphate | cytosol | 2.4.2.1 | JAAITA010000012_1_45 | -
deoxyuridine:orthophosphate 2-deoxy-D-ribosyltransferase | Phosphate + Deoxyuridine ⇌ Uracil + deoxyribose-1-phosphate | cytosol | 2.4.2.1 | JAAITA010000012_1_45 | -
purine-nucleoside:phosphate ribosyltransferase | Phosphate + Nebularine ⇌ Ribose 1-phosphate + Purine | cytosol | 2.4.2.1 | JAAITA010000012_1_45 | -
N-Ribosylnicotinamide:orthophosphate ribosyltransferase | Phosphate + N-Ribosylnicotinamide → H+ + Ribose 1-phosphate + Nicotinamide | cytosol | 2.4.2.1 | JAAITA010000012_1_45 | -
Nicotinate D-ribonucleoside:orthophosphate ribosyltransferase | Phosphate + Nicotinate D-ribonucleoside → H+ + Ribose 1-phosphate + Niacin | cytosol | 2.4.2.1 | JAAITA010000012_1_45 | -
Xanthosine:orthophosphate ribosyltransferase | Phosphate + Xanthosine → Ribose 1-phosphate + XAN | cytosol | 2.4.2.1 | JAAITA010000012_1_45 | -
XMP:pyrophosphate phosphoribosyltransferase | PRPP + XAN → PPi + H+ + XMP | cytosol | 2.4.2.22 | JAAITA010000002_1_49 | -
6-thioinosine 5'-monophosphate:diphosphate phospho-D-ribosyltransferase | PRPP + Mercaptopurine ⇌ PPi + 6-Thioinosine 5'-monophosphate | cytosol | 2.4.2.8 | - | -
6-methylthiopurine 5'-monophosphate ribonucleotide:diphosphate phospho-D-ribosyltransferase | PRPP + 6-Methylmercaptopurine → PPi + 6-Methylthioinosine-5'-monophosphate | cytosol | 2.4.2.8 | - | -
6-thioguanosine monophosphate:diphosphate phospho-D-ribosyltransferase | PRPP + Thioguanine ⇌ PPi + 6-Thioguanosine monophosphate | cytosol | 2.4.2.8 | - | -

Subsystem: guanine and guanosine salvage